# Cardiolipin Biosynthesis CL(16:0/17:0/i-22:0/i-24:0) (SMP0223987)

Organism: Homo sapiens
Category: Metabolite Pathway / Metabolic

## Description
Cardiolipin (CL) is an important component of the inner mitochondrial membrane where it constitutes about 20% of the total lipid composition. It is essential for the optimal function of numerous enzymes that are involved in mitochondrial energy metabolism (Wikipedia). Cardiolipin biosynthesis occurs mainly in the mitochondria, but there also exists an alternative synthesis route for CDP-diacylglycerol that takes place in the endoplasmic reticulum. This second route may supplement this pathway. All membrane-localized enzymes are coloured dark green in the image. First, dihydroxyacetone phosphate (or glycerone phosphate) from glycolysis is used by the cytosolic enzyme glycerol-3-phosphate dehydrogenase [NAD(+)] to synthesize sn-glycerol 3-phosphate. Second, the mitochondrial outer membrane enzyme glycerol-3-phosphate acyltransferase esterifies an acyl-group to the sn-1 position of sn-glycerol 3-phosphate to form 1-acyl-sn-glycerol 3-phosphate (lysophosphatidic acid or LPA). Third, the enzyme 1-acyl-sn-glycerol-3-phosphate acyltransferase converts LPA into phosphatidic acid (PA or 1,2-diacyl-sn-glycerol 3-phosphate) by esterifying an acyl-group to the sn-2 position of the glycerol backbone. PA is then transferred to the inner mitochondrial membrane to continue cardiolipin synthesis. Fourth, magnesium-dependent phosphatidate cytidylyltransferase catalyzes the conversion of PA into CDP-diacylglycerol. Fifth, CDP-diacylglycerol--glycerol-3-phosphate 3-phosphatidyltransferase synthesizes phosphatidylglycerophosphate (PGP). Sixth, phosphatidylglycerophosphatase and protein-tyrosine phosphatase dephosphorylates PGP to form phosphatidylglycerol (PG). Last, cardiolipin synthase catalyzes the synthesis of cardiolipin by transferring a phosphatidyl group from a second CDP-diacylglycerol to PG. It requires a divalent metal cation cofactor.

## Reactions among these elements
1. Dihydroxyacetone phosphate + NADH => Glycerol 3-phosphate + NAD; catalyst: Glycerol-3-phosphate dehydrogenase [NAD(+)], cytoplasmic (GPD1)

## Proteins
Glycerol-3-phosphate dehydrogenase [NAD(+)], cytoplasmic (GPD1, P21695); 1-Acyl-sn-glycerol-3-phosphate acyltransferase epsilon (AGPAT5, Q9NUQ2); Phosphatidate cytidylyltransferase 2 (CDS2, O95674); CDP-diacylglycerol--glycerol-3-phosphate 3-phosphatidyltransferase, mitochondrial (PGS1, Q32NB8); Phosphatidylglycerophosphatase and protein-tyrosine phosphatase 1 (PTPMT1, Q8WUK0); Cardiolipin synthase (CRLS1, Q9UJA2); Glycerol-3-phosphate acyltransferase

## Genes in the diagram
GPAM

## Metabolites
CDP-DG(i-22:0/i-24:0); Coenzyme A; Cytidine monophosphate; Cytidine triphosphate; Dihydroxyacetone phosphate; Glycerol 3-phosphate; Heptadecanoyl-CoA; Hydrogen Ion; LysoPA(16:0/0:0); NAD; NADH; PG(16:0/16:0); PGP(16:0/17:0); Phosphate; Pyrophosphate; Water

## References
PMID 16678169, PMID 21173190, PMID 22409430, PMID 16460752, PMID 24549054, PMID 7772607, PMID 14702039, PMID 17974005